beta-Alanine metabolism - Alteromonas sp. D210916BOD_24
KEGG pathway altd00410
Organism: Alteromonas sp. D210916BOD_24 (Prokaryotes > Bacteria > other Gammaproteobacteria > Alteromonas)
Projected from a reference pathway through KEGG orthologs, so not all of it need apply to this organism.
Only part of this genome's gene assignments is listed here.
Class: Metabolism > Metabolism of other amino acids

Reactions:
Propenoyl-CoA <=> 3-Hydroxypropionyl-CoA. 3-Hydroxypropionyl-CoA <=> Propenoyl-CoA + H2O (R03045, EC 4.2.1.17). Catalysed by 3-hydroxyacyl-CoA dehydrogenase / enoyl-CoA hydratase / 3-hydroxybutyryl-CoA epimerase: fadJ (D210916_21000); 3-hydroxyacyl-CoA dehydrogenase / enoyl-CoA hydratase / 3-hydroxybutyryl-CoA epimerase / enoyl-CoA isomerase: fadB (D210916_02400).
beta-Alanine => Pantothenate. ATP + (R)-Pantoate + beta-Alanine <=> AMP + Diphosphate + Pantothenate (R02473, EC 6.3.2.1). Catalysed by pantoate--beta-alanine ligase: panC (D210916_28590).
